Chlamydomonas_reinhardtii_SEED_model (dengxiao01/model_contorl): Alanine, aspartate and glutamate metabolism
Organism: Chlamydomonas reinhardtii
21 reactions and 17 genes.
The model file names no subsystems; reactions are grouped by the subsystem or pathway that their identifiers have in BiGG, VMH, KEGG or MetaCyc, so a group may be only a fragment of its pathway.

1. L-Alanine:2-oxoglutarate aminotransferase (rxn00191_m0), EC 2.6.1.2
   2-Oxoglutarate + L-Alanine ⇌ Pyruvate + L-Glutamate  (mitochondria_0)
   Genes: Cre10.g451950.t1.2 or Cre06.g284700.t1.2

2. L-Alanine:glyoxylate aminotransferase (rxn00272_m0), EC 2.6.1.44
   L-Alanine + Glyoxalate ⇌ Pyruvate + Glycine  (mitochondria_0)
   Genes: Cre10.g451950.t1.2 or Cre03.g182800.t1.1 or Cre01.g005150.t1.1

3. L-Glutamate:ammonia ligase (ADP-forming) (rxn00187_m0), EC 6.3.1.2
   ATP + NH3 + L-Glutamate → ADP + Phosphate + L-Glutamine + H+  (mitochondria_0)
   Genes: Cre12.g530650.t1.1 or Cre12.g530600.t1.1 or Cre02.g113200.t1.1

4. L-Aspartate:2-oxoglutarate aminotransferase (rxn00260_m0), EC 2.6.1.1
   2-Oxoglutarate + L-Aspartate ⇌ L-Glutamate + Oxaloacetate  (mitochondria_0)
   Genes: Cre02.g097900.t1.2 or Cre06.g257950.t1.2 or Cre02.g147302.t1.1 or Cre09.g387726.t1.1

5. 1 pyrroline 5 carboxylate dehydrogenase m0 (rxn20649_m0), EC 1.5.1.12
   2 H2O + NAD + 1-Pyrroline-5-carboxylate ⇌ NADH + L-Glutamate + H+  (mitochondria_0)
   Genes: Cre12.g520350.t1.2

6. L-Alanine:2-oxoglutarate aminotransferase (rxn00191_x0), EC 2.6.1.2
   2-Oxoglutarate + L-Alanine ⇌ Pyruvate + L-Glutamate  (peroxisome_0)
   Genes: Cre10.g451950.t1.2 or Cre06.g284700.t1.2

7. L-Alanine:glyoxylate aminotransferase (rxn00272_x0), EC 2.6.1.44
   L-Alanine + Glyoxalate ⇌ Pyruvate + Glycine  (peroxisome_0)
   Genes: Cre10.g451950.t1.2 or Cre03.g182800.t1.1 or Cre01.g005150.t1.1

8. L-Aspartate:2-oxoglutarate aminotransferase (rxn00260_x0), EC 2.6.1.1
   2-Oxoglutarate + L-Aspartate ⇌ L-Glutamate + Oxaloacetate  (peroxisome_0)
   Genes: Cre02.g097900.t1.2 or Cre06.g257950.t1.2 or Cre02.g147302.t1.1 or Cre09.g387726.t1.1

9. L-Alanine:glyoxylate aminotransferase (rxn00272_d0), EC 2.6.1.44
   L-Alanine + Glyoxalate ⇌ Pyruvate + Glycine  (stroma_0)
   Genes: Cre10.g451950.t1.2 or Cre03.g182800.t1.1 or Cre01.g005150.t1.1

10. L-Alanine:2-oxoglutarate aminotransferase (rxn00191_d0), EC 2.6.1.2
   2-Oxoglutarate + L-Alanine ⇌ Pyruvate + L-Glutamate  (stroma_0)
   Genes: Cre10.g451950.t1.2 or Cre06.g284700.t1.2

11. L-glutamate:NAD+ oxidoreductase (transaminating) (rxn00069_d0), EC 1.4.1.14
   NAD + 2 L-Glutamate ⇌ NADH + 2-Oxoglutarate + L-Glutamine + H+  (stroma_0)
   Genes: Cre13.g592200.t1.2

12. L-Aspartate:2-oxoglutarate aminotransferase (rxn00260_d0), EC 2.6.1.1
   2-Oxoglutarate + L-Aspartate ⇌ L-Glutamate + Oxaloacetate  (stroma_0)
   Genes: Cre02.g097900.t1.2 or Cre06.g257950.t1.2 or Cre02.g147302.t1.1 or Cre09.g387726.t1.1

13. L-Glutamate:ammonia ligase (ADP-forming) (rxn00187_d0), EC 6.3.1.2
   ATP + NH3 + L-Glutamate → ADP + Phosphate + L-Glutamine + H+  (stroma_0)
   Genes: Cre12.g530650.t1.1 or Cre12.g530600.t1.1 or Cre02.g113200.t1.1

14. L-Citrulline:L-aspartate ligase (AMP-forming) (rxn01434_d0), EC 6.3.4.5
   ATP + L-Aspartate + Citrulline → PPi + AMP + 2 H+ + L-Argininosuccinate  (stroma_0)
   Genes: Cre09.g416050.t1.2

15. 2 Nomega L argininosuccinate arginine lyase fumarate forming d0 (rxn00802_d0), EC 4.3.2.1
   L-Argininosuccinate ⇌ L-Arginine + Fumarate  (stroma_0)
   Genes: Cre01.g021251.t1.1

16. L-Glutamate:NADP+ oxidoreductase (deaminating) (rxn00184_c0), EC 1.4.1.3, 1.4.1.4
   H2O + NADP + L-Glutamate ⇌ NADPH + NH3 + 2-Oxoglutarate + H+  (cytosol_0)
   Genes: unknown gene

17. L-Alanine:2-oxoglutarate aminotransferase (rxn00191_c0), EC 2.6.1.2
   2-Oxoglutarate + L-Alanine ⇌ Pyruvate + L-Glutamate  (cytosol_0)
   Genes: Cre10.g451950.t1.2 or Cre06.g284700.t1.2

18. L-Glutamate:ammonia ligase (ADP-forming) (rxn00187_c0), EC 6.3.1.2
   ATP + NH3 + L-Glutamate → ADP + Phosphate + L-Glutamine + H+  (cytosol_0)
   Genes: Cre12.g530650.t1.1 or Cre12.g530600.t1.1 or Cre02.g113200.t1.1

19. L-Glutamine amidohydrolase (rxn00189_c0), EC 3.5.1.2, 3.5.1.38, 6.3.5.4
   H2O + L-Glutamine → NH3 + L-Glutamate  (cytosol_0)
   Genes: Cre10.g435250.t1.1

20. L-Aspartate:2-oxoglutarate aminotransferase (rxn00260_c0), EC 2.6.1.1
   2-Oxoglutarate + L-Aspartate ⇌ L-Glutamate + Oxaloacetate  (cytosol_0)
   Genes: Cre02.g097900.t1.2 or Cre06.g257950.t1.2 or Cre02.g147302.t1.1 or Cre09.g387726.t1.1

21. L-aspartate:L-glutamine amido-ligase (AMP-forming) (rxn00416_c0), EC 6.3.5.4
   H2O + ATP + L-Aspartate + L-Glutamine → PPi + AMP + L-Glutamate + 2 H+ + L-Asparagine  (cytosol_0)
   Genes: Cre01.g004300.t1.2

Genes: Cre13.g592200.t1.2, Cre12.g530650.t1.1, Cre12.g530600.t1.1, Cre02.g113200.t1.1, Cre10.g435250.t1.1, Cre10.g451950.t1.2, Cre06.g284700.t1.2, Cre02.g097900.t1.2, Cre06.g257950.t1.2, Cre02.g147302.t1.1, Cre09.g387726.t1.1, Cre03.g182800.t1.1, Cre01.g005150.t1.1, Cre01.g004300.t1.2, Cre01.g021251.t1.1, Cre09.g416050.t1.2, Cre12.g520350.t1.2